Cardiolipin Biosynthesis CL(a-15:0/18:0/21:0/i-22:0) (SMP0697240)

Organism: Rattus norvegicus
Category: Metabolite Pathway / Metabolic
Propagated by homology from SMP0239791

Summary:
Cardiolipin (CL) is an important component of the inner mitochondrial membrane where it constitutes about 20% of the total lipid composition. It is essential for the optimal function of numerous enzymes that are involved in mitochondrial energy metabolism (Wikipedia). Cardiolipin biosynthesis occurs mainly in the mitochondria, but there also exists an alternative synthesis route for CDP-diacylglycerol that takes place in the endoplasmic reticulum. This second route may supplement this pathway. All membrane-localized enzymes are coloured dark green in the image. First, dihydroxyacetone phosphate (or glycerone phosphate) from glycolysis is used by the cytosolic enzyme glycerol-3-phosphate dehydrogenase [NAD(+)] to synthesize sn-glycerol 3-phosphate. Second, the mitochondrial outer membrane enzyme glycerol-3-phosphate acyltransferase esterifies an acyl-group to the sn-1 position of sn-glycerol 3-phosphate to form 1-acyl-sn-glycerol 3-phosphate (lysophosphatidic acid or LPA). Third, the enzyme 1-acyl-sn-glycerol-3-phosphate acyltransferase converts LPA into phosphatidic acid (PA or 1,2-diacyl-sn-glycerol 3-phosphate) by esterifying an acyl-group to the sn-2 position of the glycerol backbone. PA is then transferred to the inner mitochondrial membrane to continue cardiolipin synthesis. Fourth, magnesium-dependent phosphatidate cytidylyltransferase catalyzes the conversion of PA into CDP-diacylglycerol. Fifth, CDP-diacylglycerol--glycerol-3-phosphate 3-phosphatidyltransferase synthesizes phosphatidylglycerophosphate (PGP). Sixth, phosphatidylglycerophosphatase and protein-tyrosine phosphatase dephosphorylates PGP to form phosphatidylglycerol (PG). Last, cardiolipin synthase catalyzes the synthesis of cardiolipin by transferring a phosphatidyl group from a second CDP-diacylglycerol to PG. It requires a divalent metal cation cofactor.

References:
PMID 15057822, PMID 22673903, PMID 15489334, PMID 15632090